One subsystem of KBase model GCF_000758725.1, a genome-scale metabolic model of Paenibacillus odorifer: 12 reactions and 2 genes.
The model file names no subsystems; reactions are grouped by the subsystem or pathway that their identifiers have in BiGG, VMH, KEGG or MetaCyc, so a group may be only a fragment of its pathway.

- NAD + (S)-3-Hydroxyhexadecanoyl-CoA <=> NADH + H+ + 3-Oxopalmitoyl-CoA in the cytosol. (S)-3-Hydroxyhexadecanoyl-CoA:NAD+ oxidoreductase (EC 1.1.1.211, 1.1.1.35), encoded by PODO_RS19870.
- Acetyl-CoA + Myristoyl-CoA <=> CoA + 3-Oxopalmitoyl-CoA in the cytosol. myristoyl-CoA:acetylCoA C-myristoyltransferase (EC 2.3.1.155, 2.3.1.16), encoded by PODO_RS05905.
- Acetyl-CoA + Hexanoyl-CoA <=> CoA + 3-Oxooctanoyl-CoA in the cytosol. Hexanoyl-CoA:acetyl-CoA C-acyltransferase (EC 2.3.1.16), encoded by PODO_RS05905.
- NAD + (S)-Hydroxyoctanoyl-CoA <=> NADH + H+ + 3-Oxooctanoyl-CoA in the cytosol. (S)-Hydroxyoctanoyl-CoA:NAD+ oxidoreductase (EC 1.1.1.211, 1.1.1.35), encoded by PODO_RS19870.
- NAD + (S)-3-Hydroxytetradecanoyl-CoA <=> NADH + H+ + 3-Oxotetradecanoyl-CoA in the cytosol. (S)-3-Hydroxytetradecanoyl-CoA:NAD+ oxidoreductase (EC 1.1.1.211, 1.1.1.35), encoded by PODO_RS19870.
- Acetyl-CoA + Lauroyl-CoA <=> CoA + 3-Oxotetradecanoyl-CoA in the cytosol. Lauroyl-CoA:acetyl-CoA C-acyltransferase (EC 2.3.1.16), encoded by PODO_RS05905.
- NAD + (S)-Hydroxydecanoyl-CoA <=> NADH + H+ + 3-Oxodecanoyl-CoA in the cytosol. (S)-Hydroxydecanoyl-CoA:NAD+ oxidoreductase (EC 1.1.1.211, 1.1.1.35), encoded by PODO_RS19870.
- Acetyl-CoA + Octanoyl-CoA <=> CoA + 3-Oxodecanoyl-CoA in the cytosol. Octanoyl-CoA:acetyl-CoA C-acyltransferase (EC 2.3.1.16), encoded by PODO_RS05905.
- Acetyl-CoA + Decanoyl-CoA <=> CoA + 3-Oxododecanoyl-CoA in the cytosol. Decanoyl-CoA:acetyl-CoA C-acyltransferase (EC 2.3.1.16), encoded by PODO_RS05905.
- NAD + (S)-3-Hydroxydodecanoyl-CoA <=> NADH + H+ + 3-Oxododecanoyl-CoA in the cytosol. (S)-3-Hydroxydodecanoyl-CoA:NAD+ oxidoreductase (EC 1.1.1.211, 1.1.1.35), encoded by PODO_RS19870.
- NAD + (S)-Hydroxyhexanoyl-CoA <=> NADH + H+ + 3-Oxohexanoyl-CoA in the cytosol. (S)-Hydroxyhexanoyl-CoA:NAD+ oxidoreductase (EC 1.1.1.211, 1.1.1.35), encoded by PODO_RS19870.
- Acetyl-CoA + Butyryl-CoA <=> CoA + 3-Oxohexanoyl-CoA in the cytosol. butanoyl-CoA:acetyl-CoA C-butanoyltransferase (EC 2.3.1.16, 2.3.1.9), encoded by PODO_RS05905 or PODO_RS05905.

Subsystem: Fatty acid elongation